AGORA2 Staphylococcus epidermidis VCU109: Glyoxylate and dicarboxylate metabolism
Organism: Staphylococcus epidermidis VCU109
7 reactions and 13 genes.

reaction | equation | compartment | EC | gene rule | PMID
2-Hydroxy-3-oxoadipate glyoxylate-lyase (carboxylating) | 2-Hydroxy-3-oxoadipate + Carbon dioxide ⇌ 2-Oxoglutarate + glyoxylate + proton | cytosol | - | SEVCU107_RS00050 | -
glu-L[c]:ferredoxin oxidoreductase (transaminating) | Oxidized ferredoxin + 2 L-glutamate ⇌ 2-Oxoglutarate + Reduced ferredoxin + L-glutamine | cytosol | 1.4.7.1 | 904330.3.1881_5.peg | -
Glyoxylate Oxidase | glyoxylate + Water + Nicotinamide adenine dinucleotide → 2 proton + Nicotinamide adenine dinucleotide - reduced + oxalate(2-) | cytosol | - | SEVCU107_RS04715 or aldA or EQW00_RS02325 or EQW00_RS04705 or EQW00_RS04095 or SEVCU107_RS09770 | -
Glycolate dehydrogenase (NAD) | glyoxylate + proton + Nicotinamide adenine dinucleotide - reduced → glycolate + Nicotinamide adenine dinucleotide | cytosol | 1.1.1.26 | ((SEVCU107_RS00255 or SEVCU107_RS08275) and (SEVCU107_RS08275 or SEVCU107_RS00255)) or (SEVCU107_RS00255 or SEVCU107_RS08275) | -
Glycolate Dehydrogenase (NADP) | glyoxylate + proton + Nicotinamide adenine dinucleotide phosphate - reduced → glycolate + Nicotinamide adenine dinucleotide phosphate | cytosol | 1.1.1.79 | (SEVCU107_RS08275 or SEVCU107_RS00255) and (SEVCU107_RS00255 or SEVCU107_RS08275) | -
Formate Dehydrogenase | Formate + Nicotinamide adenine dinucleotide → Carbon dioxide + Nicotinamide adenine dinucleotide - reduced | cytosol | 1.2.1.2 | SEVCU107_RS07645 or SEVCU107_RS07650 | -
Phosphoglycolate Phosphatase | 2-phosphonatoglycolate(3-) + Water → glycolate + hydrogenphosphate | cytosol | 3.1.3.18 | SEVCU107_RS00175 | -